Shigella flexneri 5 str. 8401_GCF_000013585.1.seed (wupeng1998/PEAR): Biotin metabolism
Organism: Shigella flexneri 5 str. 8401
8 reactions and 7 genes.
The model file names no subsystems; reactions are grouped by the subsystem or pathway that their identifiers have in BiGG, VMH, KEGG or MetaCyc, so a group may be only a fragment of its pathway.

- NADPH + H+ + d-biotin d-sulfoxide <=> H2O + NADP + BIOT in the cytosol. Biotin sulfoxide reductase, encoded by WP_000013942.1 or WP_000013942.1.
- ATP + BIOT => PPi + Biotinyl-5-AMP in the cytosol. Biotin:CoA ligase (AMP-forming) (EC 6.2.1.11, 6.3.4.10, 6.3.4.11), encoded by WP_000654605.1.
- Biotinyl-5-AMP + Apo-[carboxylase] <=> AMP + H+ + Holo-[carboxylase] in the cytosol. Biotinyl-5'-AMP:apo-[carboxylase] ligase (AMP-forming) (EC 6.3.4.10, 6.3.4.11, 6.3.4.15), encoded by WP_000654605.1.
- L-Alanine + H+ + Pimeloyl-CoA => CoA + CO2 + 8-Amino-7-oxononanoate in the cytosol. 6-Carboxyhexanoyl-CoA:L-alanine C-carboxyhexanoyltransferase (decarboxylating) (EC 2.3.1.47), encoded by WP_000118810.1.
- S-Adenosyl-L-methionine + 8-Amino-7-oxononanoate <=> 7-8-Diaminononanoate + S-Adenosyl-4-methylthio-2-oxobutanoate in the cytosol. S-Adenosyl-L-methionine:8-amino-7-oxononanoate aminotransferase (EC 2.6.1.62), encoded by WP_005048541.1.
- ATP + CO2 + 7-8-Diaminononanoate => ADP + Phosphate + 3 H+ + Dethiobiotin in the cytosol. 7,8-Diaminononanoate:carbon-dioxide cyclo-ligase (EC 6.3.3.3), encoded by WP_000919226.1 or WP_000044868.1.
- H2O + O-[S-(6-methoxycarbonylhexanoyl)pantetheine-4'-phosphoryl]-L-serine(1-) residue <=> Methanol + 7-Hydroxy-7-oxoheptanoyl-[acyl-carrier protein] in the cytosol. pimelyl-[acyl-carrier protein] methyl ester hydrolase (EC 3.1.1.85), encoded by WP_001060072.1.
- L-Alanine + H+ + 7-Hydroxy-7-oxoheptanoyl-[acyl-carrier protein] => CO2 + 8-Amino-7-oxononanoate + ACP in the cytosol. RXN-11484 (EC 2.3.1.47), encoded by WP_000118810.1.